Organism: Homo sapiens
Category: Metabolite Pathway / Metabolic

## Description
A triglyceride (TG, triacylglycerol, TAG, or triacylglyceride) is an ester derived from glycerol and three fatty acids. Triglycerides are the main constituents of body fat in humans and other animals, as well as vegetable fat. They are also present in the blood to enable the bidirectional transference of adipose fat and blood glucose from the liver, and are a major component of human skin oils. (Wikipedia) De novo biosynthesis of triglycerides is also known as the phosphatidic acid pathway, and it is mainly associated with the liver and adipose tissue. All membrane-localized enzymes are coloured dark green in the image. First, dihydroxyacetone phosphate (or glycerone phosphate) from glycolysis is used by the cytosolic enzyme glycerol-3-phosphate dehydrogenase [NAD(+)] to synthesize sn-glycerol 3-phosphate. Second, the mitochondrial outer membrane enzyme glycerol-3-phosphate acyltransferase esterifies an acyl-group to the sn-1 position of sn-glycerol 3-phosphate to form 1-acyl-sn-glycerol 3-phosphate (lysophosphatidic acid or LPA). The next three steps are localized to the endoplasmic reticulum membrane. The enzyme 1-acyl-sn-glycerol-3-phosphate acyltransferase converts LPA into phosphatidic acid (1,2-diacyl-sn-glycerol 3-phosphate) by esterifying an acyl-group to the sn-2 position of the glycerol backbone. Next, magnesium-dependent phosphatidate phosphatase catalyzes the conversion of phosphatidic acid into diacylglycerol. Last, the enzyme diacylglycerol O-acyltransferase synthesizes triacylglycerol from diacylglycerol and a fatty acyl-CoA.

## Proteins
Glycerol-3-phosphate acyltransferase 1, mitochondrial (GPAM, Q9HCL2); Glycerol-3-phosphate dehydrogenase [NAD(+)], cytoplasmic (GPD1, P21695); 1-acyl-sn-glycerol-3-phosphate acyltransferase alpha (AGPAT1, Q99943); Diacylglycerol O-acyltransferase 1 (DGAT1, O75907); Phosphatidate phosphatase LPIN1 (LPIN1, Q14693)

## Metabolites
Coenzyme A; DG(20:0/22:0/0:0); Dihydroxyacetone phosphate; Docosanoyl-CoA; Eicosanoyl-CoA; Glycerol 3-phosphate; Hydrogen Ion; LPA(20:0/0:0); NAD; NADH; PA(20:0/22:0); Phosphate; Stearidonoyl-CoA; TG(20:0/22:0/18:4(6Z,9Z,12Z,15Z)); Water

## Steps
1. NADH + Dihydroxyacetone phosphate + Hydrogen Ion => NAD + Glycerol 3-phosphate; catalyst: Glycerol-3-phosphate dehydrogenase [NAD(+)], cytoplasmic (GPD1)
2. Eicosanoyl-CoA + Glycerol 3-phosphate => Coenzyme A + LPA(20:0/0:0); catalyst: Glycerol-3-phosphate acyltransferase 1, mitochondrial (GPAM)
3. LPA(20:0/0:0) + Docosanoyl-CoA => Coenzyme A + PA(20:0/22:0); catalyst: 1-acyl-sn-glycerol-3-phosphate acyltransferase alpha (AGPAT1)
4. Water + PA(20:0/22:0) => Phosphate + DG(20:0/22:0/0:0); catalyst: Phosphatidate phosphatase LPIN1 (LPIN1)
5. DG(20:0/22:0/0:0) + Stearidonoyl-CoA => TG(20:0/22:0/18:4(6Z,9Z,12Z,15Z)) + Coenzyme A; catalyst: Diacylglycerol O-acyltransferase 1 (DGAT1)

## Linked pathways
Glycolysis via Dihydroxyacetone phosphate

## References
PMID 18238778, PMID 21873652, PMID 16214399, PMID 8944226, PMID 24549054, PMID 7772607, PMID 14702039, PMID 17974005

Pathway: De Novo Triacylglycerol Biosynthesis TG(20:0/22:0/18:4(6Z,9Z,12Z,15Z)) (SMP0018993, PW019868)